One subsystem of Genome-scale model of Yarrowia lipolytica W29 (yhong075-sketch/iyali26_gem), a genome-scale metabolic model of Yarrowia lipolytica: 180 reactions and 1 gene.

- raffinose + H2O => D-fructose + melibiose in the extracellular. raffinose invertase (EC 5.3.1.16), encoded by COBRAProtein7.
Boundary reactions, extracellular, leaves the system: (1-3)-beta-D-glucan; (R)-carnitine; (R)-lactate; (R)-mevalonate; (R)-pantothenate; (R,R)-2,3-butanediol; (S)-lactate; (S)-malate; 1-(sn-glycero-3-phospho)-1D-myo-inositol; 1-acylglycerophosphocholine; 2'-deoxyadenosine; 2'-deoxyguanosine; 2'-deoxyinosine; 2'-deoxyuridine; 2-isopropylmalate; 2-oxoglutarate; 4-aminobenzoate; 5-aminolevulinate; 5-formyltetrahydrofolic acid; 7,8-diaminononanoate; 8-amino-7-oxononanoate; 9H-xanthine; acetaldehyde; acetate; adenine; adenosine 3',5'-bismonophosphate; adenosine; allantoate; allantoin; trehalose; alpha-D-glucosamine 6-phosphate; bicarbonate; choline; citrate; cytidine; cytosine; D-arabinose; D-fructose; D-galactose; D-galacturonate; D-glucitol; D-mannose; D-ribose; D-xylose; decanoate; deoxycytidine; dTTP; episterol; ergosterol; ethanol; ethanolamine; fecosterol; FMN; folate; formate; fumarate; gamma-aminobutyrate; glutathione disulfide; glutathione; glycerol; L-glycine; glycolaldehyde; glyoxylate; guanine; guanosine; hexadecanal; hypoxanthine; inosine; iron_Fe; isoamyl acetate; isoamylol; L-alanine; L-arabinitol; L-arabinose; L-arginine; L-asparagine; L-aspartate; L-cysteine; L-glucitol; L-glutamate; L-glutamine; L-histidine; L-homoserine; L-isoleucine; L-leucine; L-lysine; L-methionine; L-phenylalanine; L-proline; L-serine; L-sorbose; L-threonine; L-tryptophan; L-tyrosine; L-valine; lanosterol; laurate; maltose; myo-inositol; nicotinate; NMN; octanoate; ornithine; oxaloacetate; palmitate; palmitoleate; pectin; putrescine; pyruvate; riboflavin; S-adenosyl-L-methionine; S-methyl-L-methionine; sn-glycero-3-phosphocholine; spermidine; spermine; stearate; succinate; sucrose; sulphite; taurine; TDP; TMP; thymidine; uracil; urea; uridine; xanthosine; xylitol; zymosterol; 14-demethyllanosterol; ergosta-5,7,22,24(28)-tetraen-3beta-ol; butyrate; hexanoate; oleate; myristate; raffinose; melibiose; D-arabinitol; 2-Deoxy-D-Ribose; Palatinose; Salicin; 5-aminopentanoate; D-Glucosamine; (R)-3-Hydroxybutanoate; 5-Keto-D-Gluconic Acid; malonate; 3-oxalomalate; Dihydroxy-Acetone; N-Acetyl-D-Glucosamine; D-gluconate.
Boundary reactions, extracellular, leaves the system: 2-oxobutanoate; Gly-Asp; Propanoate; Gly_Glu; Ala-Gly; Gly-Pro; Indole 3 acetonitrile; alpha_Aminopropiononitrile; gamma Amino gamma cyanobutanoate; hexadecane; triolein; tributyrin; D-Limonene; 3-dehydroshikimate.
Boundary reactions, extracellular, both ways: ammonium; biotin; carbon dioxide; D-glucose; H+_p+1; oxygen; phosphate; potassium_K.H; pyridoxine; sodium_Na.H; sulphate; thiamine; H2O; Magnesium; pyridoxal.

Subsystem: Exchange